Generated by homology with MetaCyc database (JunGeng/Microbiota-D3): Entner-Doudoroff pathway II (non-phosphorylative)
Organism: an organism or community that the file does not name
4 reactions and 4 genes.

reaction | equation | compartment | EC | gene rule | PMID
glycerate 2-kinase | ATP + (R)-glycerate -> 2-phospho-D-glycerate + ADP + H+ | system | 2.7.1.165 | WP_003503912.1 | -
enolase;phosphoglycerate enolase;phosphopyruvate hydratase | 2-phospho-D-glycerate <-> phosphoenolpyruvate + H2O | system | 4.2.1.11 | WP_003507735.1 | -
pyruvate kinase | ADP + phosphoenolpyruvate + H+ -> ATP + pyruvate | system | 2.7.1.40 | WP_003498975.1 | -
pyruvate synthase;pyruvate:ferredoxin oxidoreductase;pyruvate ferredoxin oxidoreductase;pyruvate-ferredoxin oxidoreductase | CoA + 2 Oxidized-ferredoxins + pyruvate <-> acetyl-CoA + CO2 + H+ + 2 Reduced-ferredoxins | system | 1.2.7.1 | WP_004462355.1 | -